One subsystem of SRR9222150.asm1 (Gibbons-Lab/2021_microbiome_course_data), a genome-scale metabolic model of an organism or community that the file does not name: 3 reactions and 2 genes.
The model file names no subsystems; reactions are grouped by the subsystem or pathway that their identifiers have in BiGG, VMH, KEGG or MetaCyc, so a group may be only a fragment of its pathway.

1. GDOCBIK
   Adenosyl cobinamide + GTP ⇌ Adenosyl cobinamide phosphate + GDP + H+  (cytosol)
   Genes: k141_70_4

2. SAMU3
   S-Adenosyl-L-methionine + 7 H+ + Uroporphyrinogen III → S-Adenosyl-L-homocysteine + Precorrin-1  (cytosol)
   Genes: k141_131_104

3. ALMPC
   S-Adenosyl-L-methionine + Precorrin-1 → S-Adenosyl-L-homocysteine + Dihydrosirohydrochlorin + 8 H+  (cytosol)
   Genes: k141_131_104

Genes: k141_131_104, k141_70_4

Subsystem: Vitamin B12 and protoheme metabolism